Nucleotide sugar metabolism in Escherichia coli 97 0003
Subsystem of AGORA2 Escherichia coli 97 0003, a genome-scale metabolic model of Escherichia coli 97 0003, version 2.01. It holds 6 reactions and 10 genes.

- D-Glucose 1-phosphate + GTP + proton → GDP-glucose + Diphosphate in the cytosol. GTP:alpha-D-glucose-1-phosphate guanylyltransferase, encoded by WP_000011613.1 or EC970003_RS18115.
- CDP-3,6-dideoxy-D-glucose ⇌ CDP-3,6-dideoxy-D-mannose in the cytosol. CDP-3,6-dideoxy-D-glucose 2-epimerase, encoded by EC970003_RS02615.
- ADP + D-Glucose 1-phosphate + proton ⇌ ADP alpha-D-glucoside(2-) + hydrogenphosphate in the cytosol. ADP:glucose-1-phosphate adenylyltransferase, encoded by WP_001090366.1.
- dTTP + D-Glucose 1-phosphate + proton → dTDP-glucose(2-) + Diphosphate in the cytosol. Glucose-1-Phosphate Thymidylyltransferase (EC 2.7.7.24), encoded by EC970003_RS02600 or WP_000676061.1.
- dTDP-glucose(2-) → dTDP-4-dehydro-6-deoxy-alpha-D-glucose(2-) + Water in the cytosol. DTDPglucose 4, 6-Dehydratase (EC 4.2.1.46), encoded by EC970003_RS02605 or WP_001226597.1.
- ATP + alpha-D-Ribose 5-phosphate ⇌ ADP + proton + D-Ribose 1,5-bisphosphate in the cytosol. ATP:D-ribose-5-phosphate 1-phosphotransferase, encoded by WP_000068079.1 or EC970003_RS15535.

Genes: WP_000011613.1, EC970003_RS18115, EC970003_RS02615, WP_001090366.1, EC970003_RS02600, WP_000676061.1, WP_000068079.1, EC970003_RS15535, EC970003_RS02605, WP_001226597.1